B_producta (DriesClose/Validation-PaRMMoSaHN): succinate fermentation to butanoate
Organism: an organism or community that the file does not name
5 reactions and 6 genes.

1. 4-Hydroxybutanoate:NAD+ oxidoreductase, EC 1.1.1.61
   NAD + 4-Hydroxybutanoate <-> H+ + NADH + 4-Oxobutanoate  (cytosol)
   Genes: OCPOBL_14770 or OCPOBL_18875

2. succinate-semialdehyde:NADP+ oxidoreductase (CoA-acylating), EC 1.2.1.76
   H+ + NADPH + Succinyl-CoA <-> NADP + CoA + 4-Oxobutanoate  (cytosol)
   Genes: OCPOBL_06535 or OCPOBL_15640

3. 4-hydroxybutanoyl-CoA hydro-lyase, EC 4.2.1.120
   4-Hydroxybutyryl-CoA -> H2O + 3-Butenoyl-CoA  (cytosol)
   Genes: OCPOBL_18990

4. 4-hydroxybutanoyl-CoA dehydratase, EC 4.2.1.120
   4-Hydroxybutyryl-CoA -> H2O + Crotonyl-CoA  (cytosol)
   Genes: OCPOBL_18990

5. Butyryl-CoA dehydrogenase (Etf complex), EC 1.3.1.109
   2 NADH + Crotonyl-CoA + 2 Oxidizedferredoxin -> 2 NAD + Butyryl-CoA + 2 Reducedferredoxin  (cytosol)
   Genes: OCPOBL_18970